KB18 (AGStecher/OMM12-Resource): pyrimidine deoxyribonucleotides de novo biosynthesis II
Organism: Acutalibacter muris
16 reactions and 2 genes.

1. ATP:2'-deoxy-5-hydroxymethylcytidine-5'-diphosphate phosphotransferase (rxn00107_c0), EC 2.7.4.6
   ATP + 2'-Deoxy-5-hydroxymethylcytidine-5'-diphosphate <-> ADP + 2'-Deoxy-5-hydroxymethylcytidine-5'-triphosphate  (cytosol)
   Genes: QQR31734_1
   KEGG R00139; MetaNetX MNXR106405

2. ATP:UDP phosphotransferase (rxn00117_c0), EC 2.7.4.6
   ATP + UDP <-> ADP + UTP  (cytosol)
   Genes: QQR31734_1
   KEGG R00156; MetaNetX MNXR101935

3. Anaerobic Uridine desoxribonucleotide-triphosphate reductase (rxn90016_c0), EC 1.1.98.6
   H+ + UTP + Formate -> CO2 + H2O + dUTP  (cytosol)
   Genes: QQR31022_1

4. ATP:dUDP phosphotransferase (rxn01678_c0), EC 2.7.4.6
   ATP + dUDP <-> ADP + dUTP  (cytosol)
   Genes: QQR31734_1
   KEGG R02331; MetaNetX MNXR101938

5. ATP:GDP phosphotransferase (rxn00237_c0), EC 2.7.4.6
   ATP + GDP <-> ADP + GTP  (cytosol)
   Genes: QQR31734_1
   KEGG R00330; MetaNetX MNXR96119

6. ATP:nucleoside-diphosphate phosphotransferase (rxn00238_c0), EC 2.7.4.6
   ATP + NDP <-> ADP + NTP  (cytosol)
   Genes: QQR31734_1
   KEGG R00331; MetaNetX MNXR106478

7. ATP:CDP phosphotransferase (rxn00409_c0), EC 2.7.4.6
   ATP + CDP <-> ADP + CTP  (cytosol)
   Genes: QQR31734_1
   KEGG R00570; MetaNetX MNXR101936

8. Anaerobic Cytosine desoxribonucleotide-triphosphate reductase (rxn90014_c0), EC 1.1.98.6
   H+ + Formate + CTP -> CO2 + H2O + dCTP  (cytosol)
   Genes: QQR31022_1

9. ATP:dCDP phosphotransferase (rxn01673_c0), EC 2.7.4.6
   ATP + dCDP <-> ADP + dCTP  (cytosol)
   Genes: QQR31734_1
   KEGG R02326; MetaNetX MNXR101939

10. ATP:IDP phosphotransferase (rxn00515_c0), EC 2.7.4.6
   ATP + IDP <-> ADP + ITP  (cytosol)
   Genes: QQR31734_1
   KEGG R00722; MetaNetX MNXR101941

11. ATP:dADP phosphotransferase (rxn00839_c0), EC 2.7.4.6
   ATP + dADP <-> ADP + dATP  (cytosol)
   Genes: QQR31734_1
   KEGG R01137; MetaNetX MNXR101940

12. ATP:dGDP phosphotransferase (rxn01353_c0), EC 2.7.4.6
   ATP + dGDP <-> ADP + dGTP  (cytosol)
   Genes: QQR31734_1
   KEGG R01857; MetaNetX MNXR96118

13. ATP:dTDP phosphotransferase (rxn01512_c0), EC 2.7.4.6
   ATP + dTDP <-> ADP + TTP  (cytosol)
   Genes: QQR31734_1
   KEGG R02093; MetaNetX MNXR101937

14. ATP:dIDP phosphotransferase (rxn02517_c0), EC 2.7.4.6
   ATP + dIDP <-> ADP + dITP  (cytosol)
   Genes: QQR31734_1
   KEGG R03530; MetaNetX MNXR101934

15. Anaerobic Adenosine desoxribonucleotide-triphosphate reductase (rxn90013_c0), EC 1.1.98.6
   H+ + ATP + Formate -> CO2 + H2O + dATP  (cytosol)
   Genes: QQR31022_1

16. Anaerobic Guanine desoxribonucleotide-triphosphate reductase (rxn90015_c0), EC 1.1.98.6
   H+ + Formate + GTP -> CO2 + H2O + dGTP  (cytosol)
   Genes: QQR31022_1

Genes: QQR31734_1, QQR31022_1